One subsystem of AGORA2 Anaerotruncus nov ERR2221396, a genome-scale metabolic model of Anaerotruncus nov ERR2221396, version 2.01: 115 reactions and 106 genes.

- ATP + H2O => ADP + H+ + phosphate in the cytosol. Demand for ATP, Cytosolic, no gene assigned.
- => DNA replication in the cytosol. DNA replication, encoded by ERR2221396.contigs.RAST.CDS.3044 and (ERR2221396.contigs.RAST.CDS.375 or ERR2221396.contigs.RAST.CDS.2136) and (ERR2221396.contigs.RAST.CDS.2380 or ERR2221396.contigs.RAST.CDS.2311) and unknown gene and ERR2221396.contigs.RAST.CDS.2225 and unknown gene and ERR2221396.contigs.RAST.CDS.3051 and ERR2221396.contigs.RAST.CDS.3276 and ERR2221396.contigs.RAST.CDS.3293 and unknown gene and ERR2221396.contigs.RAST.CDS.1184 and ERR2221396.contigs.RAST.CDS.2083 and unknown gene and ERR2221396.contigs.RAST.CDS.1744 and ERR2221396.contigs.RAST.CDS.3052 and (ERR2221396.contigs.RAST.CDS.1902 or ERR2221396.contigs.RAST.CDS.1373) and (ERR2221396.contigs.RAST.CDS.1953 or ERR2221396.contigs.RAST.CDS.367) and ERR2221396.contigs.RAST.CDS.1301 and (ERR2221396.contigs.RAST.CDS.3047 or ERR2221396.contigs.RAST.CDS.1845) and ERR2221396.contigs.RAST.CDS.2220 and ERR2221396.contigs.RAST.CDS.1846 and (ERR2221396.contigs.RAST.CDS.1854 or ERR2221396.contigs.RAST.CDS.782) and ERR2221396.contigs.RAST.CDS.3275.
- => Protein biosynthesis in the cytosol. Protein biosynthesis, encoded by ERR2221396.contigs.RAST.CDS.2276 and ERR2221396.contigs.RAST.CDS.1415 and ERR2221396.contigs.RAST.CDS.630 and unknown gene and ERR2221396.contigs.RAST.CDS.2076 and ERR2221396.contigs.RAST.CDS.2135 and ERR2221396.contigs.RAST.CDS.2232 and ERR2221396.contigs.RAST.CDS.636 and (ERR2221396.contigs.RAST.CDS.1998 or ERR2221396.contigs.RAST.CDS.751) and unknown gene and ERR2221396.contigs.RAST.CDS.634 and ERR2221396.contigs.RAST.CDS.2321 and ERR2221396.contigs.RAST.CDS.1403 and ERR2221396.contigs.RAST.CDS.3329 and ERR2221396.contigs.RAST.CDS.346 and ERR2221396.contigs.RAST.CDS.3295 and ERR2221396.contigs.RAST.CDS.629 and ERR2221396.contigs.RAST.CDS.1752 and ERR2221396.contigs.RAST.CDS.3253 and unknown gene and ERR2221396.contigs.RAST.CDS.3273 and ERR2221396.contigs.RAST.CDS.347 and ERR2221396.contigs.RAST.CDS.3178 and ERR2221396.contigs.RAST.CDS.1426 and ERR2221396.contigs.RAST.CDS.646 and ERR2221396.contigs.RAST.CDS.3267 and ERR2221396.contigs.RAST.CDS.3246 and ERR2221396.contigs.RAST.CDS.3064 and unknown gene and ERR2221396.contigs.RAST.CDS.644 and ERR2221396.contigs.RAST.CDS.1261 and (ERR2221396.contigs.RAST.CDS.3175 or ERR2221396.contigs.RAST.CDS.2000) and ERR2221396.contigs.RAST.CDS.637 and ERR2221396.contigs.RAST.CDS.624 and ERR2221396.contigs.RAST.CDS.645 and ERR2221396.contigs.RAST.CDS.924 and ERR2221396.contigs.RAST.CDS.1753 and ERR2221396.contigs.RAST.CDS.3359 and ERR2221396.contigs.RAST.CDS.2186 and ERR2221396.contigs.RAST.CDS.625 and ERR2221396.contigs.RAST.CDS.649 and ERR2221396.contigs.RAST.CDS.693 and ERR2221396.contigs.RAST.CDS.623 and ERR2221396.contigs.RAST.CDS.3179 and ERR2221396.contigs.RAST.CDS.2724 and ERR2221396.contigs.RAST.CDS.2217 and ERR2221396.contigs.RAST.CDS.633 and ERR2221396.contigs.RAST.CDS.638 and ERR2221396.contigs.RAST.CDS.3252 and ERR2221396.contigs.RAST.CDS.627 and ERR2221396.contigs.RAST.CDS.3382 and unknown gene and ERR2221396.contigs.RAST.CDS.647 and unknown gene and ERR2221396.contigs.RAST.CDS.619 and ERR2221396.contigs.RAST.CDS.620 and ERR2221396.contigs.RAST.CDS.2216 and unknown gene and ERR2221396.contigs.RAST.CDS.3241 and ERR2221396.contigs.RAST.CDS.635 and ERR2221396.contigs.RAST.CDS.1210 and ERR2221396.contigs.RAST.CDS.1398 and ERR2221396.contigs.RAST.CDS.3250 and ERR2221396.contigs.RAST.CDS.1189 and ERR2221396.contigs.RAST.CDS.628 and ERR2221396.contigs.RAST.CDS.622 and ERR2221396.contigs.RAST.CDS.2504 and ERR2221396.contigs.RAST.CDS.922 and ERR2221396.contigs.RAST.CDS.2332 and ERR2221396.contigs.RAST.CDS.626 and ERR2221396.contigs.RAST.CDS.621 and ERR2221396.contigs.RAST.CDS.631 and ERR2221396.contigs.RAST.CDS.2077 and ERR2221396.contigs.RAST.CDS.1997 and ERR2221396.contigs.RAST.CDS.2137 and ERR2221396.contigs.RAST.CDS.632 and ERR2221396.contigs.RAST.CDS.3174.
- => RNA transcription in the cytosol. RNA transcription, encoded by ERR2221396.contigs.RAST.CDS.648 and ERR2221396.contigs.RAST.CDS.1855 and unknown genes and ERR2221396.contigs.RAST.CDS.2716 and unknown gene and ERR2221396.contigs.RAST.CDS.344 and ERR2221396.contigs.RAST.CDS.1207 and ERR2221396.contigs.RAST.CDS.2661 and ERR2221396.contigs.RAST.CDS.3053 and unknown gene and ERR2221396.contigs.RAST.CDS.345 and ERR2221396.contigs.RAST.CDS.2223.
Boundary reactions, cytosol, leaves the system: 4-Hydroxy-benzyl alcohol; 5-deoxyribose.
Boundary reactions, cytosol, both ways: 4,5-dihydroxy-2,3-pentanedione; Produced biomass; Peptidoglycan polymer (n-1 subunits).
Boundary reactions, extracellular space, both ways: meso-2,6-Diaminoheptanedioate; Acetaldehyde; N-acetyl-D-glucosamine; Adenosylcobalamin; L-alanine; L-alanyl-L-aspartate; L-alanyl-L-glutamine; L-alanyl-L-glutamate; L-alanylglycine; L-alanyl-L-histidine; L-alanyl-L-leucine; L-alanyl-L-threonine; Allantoin; L-arabinose; Arbutin; L-arginine; Biotin; calcium(2+); Cob(I)alamin; Cob(II)alamin; Cadmium; L-cysteinylglycine; Choline; Chloride; Carbon dioxide; Co2+; chromate; cytosine; Cu2+; laurate; 2-deoxy-D-ribose; Ethanol; Fe2+; Fe3+; Folate; Formate; D-Fructose; Fumarate; D-Galactose; galactitol; D-Glucosamine; D-glucose; L-glutamate; Glycine; Glycyl-L-asparagine; Glycyl-L-aspartate; glycine betaine; Glycerol 3-phosphate; Gly-Cys; Glycyl-L-glutamine; Glycyl-L-glutamate; Glycylleucine; Glycyl-L-methionine; Glycylphenylalanine; Glycylproline; Glycyl-L-tyrosine; proton; Water; Hg2+; Hypoxanthine; L-isoleucine; potassium; L-leucine; Maltose; D-Mannose; D-Methionine; L-methionine; L-methionyl-L-alanine; L-methionine-R-sulfoxide; L-Methionine Sulfoxide; magnesium; Mn2+; D-Mannitol; Menaquinone 7; Sodium; Ammonium; NMN; Nitrate; O2; octadecanoate (n-C18:0); Lead; Protoheme; hydrogenphosphate; (R)-Pantothenate; L-proline; Putrescine; D-ribose; Riboflavin; Salicin; D-glucitol; L-serine; Siroheme; sulfate; Spermidine; Succinate; Sucrose; Taurine; Thiamin; Trehalose; L-tryptophan; tetradecanoate (n-C14:0); L-tyrosine; uracil; L-valine; Xanthine; Zinc.

Subsystem: Exchange/demand reaction